filtered-Reactions.tbl (DriesClose/Validation-PaRMMoSaHN): pyrimidine deoxyribonucleotides de novo biosynthesis II
Organism: an organism or community that the file does not name
23 reactions and 5 genes.

reaction | equation | compartment | EC | gene rule | PMID
NAD+ phosphohydrolase | H2O + NAD → 2 H+ + AMP + Nicotinamide ribonucleotide | cytosol | 3.6.1.23, 3.6.1.9, 3.6.1.19 | MAHDIM_01495 | -
FAD nucleotidohydrolase | H2O + FAD → 2 H+ + AMP + FMN | cytosol | 3.6.1.23, 3.6.1.9, 3.6.1.19 | MAHDIM_01495 | -
TMDSf | 5-10-Methylenetetrahydrofolate + dUMP + FMNH2 ⇌ H+ + FMN + Tetrahydrofolate + dTMP | cytosol | 2.1.1.45 | MAHDIM_08370 | -
ATP:dTMP phosphotransferase | H+ + ATP + dTMP ⇌ ADP + dTDP | cytosol | 2.7.4.12, 2.7.4.13, 2.7.4.9 | MAHDIM_02620 or MAHDIM_11015 | -
UDP-glucose glucophosphohydrolase | H2O + UDP-glucose → 2 H+ + UMP + Glucose-1-phosphate | cytosol | 3.6.1.23, 3.6.1.9, 3.6.1.19 | MAHDIM_01495 | -
GTP diphosphohydrolase (diphosphate-forming) | H2O + GTP → PPi + 2 H+ + GMP | cytosol | 3.6.1.23, 3.6.1.9, 3.6.1.19 | MAHDIM_01495 | -
3'-phosphoadenylyl-sulfate sulfohydrolase | H2O + 3-phosphoadenylylsulfate → 2 H+ + Adenosine 3-5-bisphosphate + Sulfate | cytosol | 3.6.1.23, 3.6.1.9, 3.6.1.19 | MAHDIM_01495 | -
Uridine triphosphate pyrophosphohydrolase | H2O + UTP → PPi + 2 H+ + UMP | cytosol | 3.6.1.23, 3.6.1.9, 3.6.1.19 | MAHDIM_01495 | -
Inosine 5'-triphosphate pyrophosphohydrolase | H2O + ITP → PPi + 2 H+ + IMP | cytosol | 3.6.1.23, 3.6.1.9, 3.6.1.19 | MAHDIM_01495 | -
XTP pyrophosphohydrolase | H2O + XTP → PPi + 2 H+ + XMP | cytosol | 3.6.1.23, 3.6.1.9, 3.6.1.19 | MAHDIM_01495 | -
Deamino-NAD+ nucleotidohydrolase | H2O + Deamido-NAD → 2 H+ + AMP + Nicotinate ribonucleotide | cytosol | 3.6.1.23, 3.6.1.9, 3.6.1.19 | MAHDIM_01495 | -
Dephospho-CoA nucleotidohydrolase | H2O + Dephospho-CoA → 2 H+ + AMP + Phosphopantetheine | cytosol | 3.6.1.23, 3.6.1.9, 3.6.1.19 | MAHDIM_01495 | -
2'-Deoxyinosine-5'-triphosphate pyrophosphohydrolase | H2O + dITP → PPi + 2 H+ + dIMP | cytosol | 3.6.1.23, 3.6.1.9, 3.6.1.19 | MAHDIM_01495 | -
Dinucleotide nucleotidohydrolase | H2O + Dinucleotide → 2 Mononucleotide | cytosol | 3.6.1.23, 3.6.1.9, 3.6.1.19 | MAHDIM_01495 | -
inosine triphosphate pyrophosphatase | H2O + 6-Thioinosine-5'-triphosphate → PPi + H+ + 6-Thioinosine 5'-monophosphate | cytosol | 3.6.1.23, 3.6.1.9, 3.6.1.19 | MAHDIM_01495 | -
Anaerobic Adenosine desoxribonucleotide-triphosphate reductase | H+ + ATP + Formate → H2O + CO2 + dATP | cytosol | 1.1.98.6 | MAHDIM_01990 | -
Anaerobic Cytosine desoxribonucleotide-triphosphate reductase | H+ + Formate + CTP → H2O + CO2 + dCTP | cytosol | 1.1.98.6 | MAHDIM_01990 | -
Anaerobic Guanine desoxribonucleotide-triphosphate reductase | H+ + Formate + GTP → H2O + CO2 + dGTP | cytosol | 1.1.98.6 | MAHDIM_01990 | -
2'-Deoxyguanosine 5'-triphosphate diphosphohydrolase | H2O + dGTP → PPi + 2 H+ + dGMP | cytosol | 3.6.1.23, 3.6.1.9, 3.6.1.19 | MAHDIM_01495 | -
Anaerobic Uridine desoxribonucleotide-triphosphate reductase | H+ + UTP + Formate → H2O + CO2 + dUTP | cytosol | 1.1.98.6 | MAHDIM_01990 | -
dUTP nucleotidohydrolase | H2O + dUTP → PPi + 2 H+ + dUMP | cytosol | 3.6.1.23, 3.6.1.9, 3.6.1.19 | MAHDIM_01495 | -
ATP:dUMP phosphotransferase | H+ + ATP + dUMP ⇌ ADP + dUDP | cytosol | 2.7.4.12, 2.7.4.13, 2.7.4.9 | MAHDIM_02620 | -
5,10-Methylenetetrahydrofolate:dUMP C-methyltransferase | 5-10-Methylenetetrahydrofolate + dUMP → Dihydrofolate + dTMP | cytosol | 2.1.1.45 | MAHDIM_08370 | -